Glycerolipid metabolism in Aeromicrobium massiliense JC14
Subsystem of 1033730.6 (emmamglass/ProbioticsAndWomensHealth), a genome-scale metabolic model of Aeromicrobium massiliense JC14. It holds 10 reactions and 19 genes.
The model file names no subsystems; reactions are grouped by the subsystem or pathway that their identifiers have in BiGG, VMH, KEGG or MetaCyc, so a group may be only a fragment of its pathway.
Gene identifiers with a prefix, such as aez:C3E78_06045, appear to be sequence matches in KEGG and can belong to other species.

1. D-Glyceraldehyde:Nad+ Oxidoreductase, EC 1.2.1.3
   D-Glyceraldehyde + H2O + NAD => Glycerate + NADH + 2 H+  (cytosol)
   Genes: aez:C3E78_06045

2. Triacylglycerol acylhydrolase, EC 3.1.1.3
   Triglyceride + H2O <=> 1,2-Diacyl-sn-glycerol + H+ + Fatty acid  (cytosol)
   Genes: aef:GEV26_05150 or mab:MAB_4351 or thas:C6Y53_12760

3. Acyl-Coa:1,2-Diacyl-Sn-Glycerol O-Acyltransferase, EC 2.3.1.20
   CoA + Triglyceride <=> Acyl-CoA + 1,2-Diacyl-sn-glycerol  (cytosol)
   Genes: ace:Acel_0484 or aez:C3E78_12745

4. Diacylglycerol Acylhydrolase, EC 3.1.1.3, 3.1.1.79
   1,2-Diacyl-sn-glycerol + H2O <=> Glyceride + Carboxylic acid + H+  (cytosol)
   Genes: aef:GEV26_05150 or mab:MAB_4351 or thas:C6Y53_12760

5. Monoacylglycerol Acylhydrolase, EC 3.1.1.23, 3.1.1.79
   H2O + Glyceride <=> Carboxylic acid + H+ + Glycerol  (cytosol)
   Genes: dfd:Desfe_0908 or mrm:A7982_13246

6. ATP:glycerol 3-phosphotransferase, EC 2.7.1.30
   Glycerol + ATP <=> ADP + H+ + Glycerol-3-phosphate  (cytosol)
   Genes: aez:C3E78_06015 or aez:C3E78_06030

7. Sn-Glycerol-3-Phosphate Phosphohydrolase, EC 3.1.3.21
   Glycerol-3-phosphate + H2O => Glycerol + Phosphate  (cytosol)
   Genes: npl:FGF80_10260 or aeb:C6I20_08770 or mhib:MHIB_13000

8. ATP:1,2-diacylglycerol 3-phosphotransferase, EC 2.7.1.107
   ATP + 1,2-Diacyl-sn-glycerol <=> 1,2-diacyl-sn-glycerol 3-phosphate + ADP + H+  (cytosol)
   Genes: aer:AERYTH_03690 or aez:C3E78_09365 or apr:Apre_0330 or kqi:F1D05_21600

9. UDPglucose:1,2-diacylglycerol 3-D-glucosyltransferase, EC 2.4.1.157, 2.4.1.336
   UDP-glucose + 1,2-Diacyl-sn-glycerol <=> Glcbeta1->3acyl2Gro + UDP  (cytosol)
   Genes: syw:SYNW0060

10. Phosphatidylglycerol:Membrane-Derived-Oligosaccharide-D-Glucose Glycerophosphotransferase, EC 2.7.8.20
   Diglucosyl-diacylglycerol + Phosphatidylglycerol <=> Glycerophosphoglycoglycerolipid + 1,2-Diacyl-sn-glycerol  (cytosol)
   Genes: orn:DV701_17895